Glycerophospholipid metabolism in Bacillus cereus Rock4 18 (part 1 of 2)
Subsystem of AGORA2 Bacillus cereus Rock4 18, a genome-scale metabolic model of Bacillus cereus Rock4 18, version 2.01. It holds 203 reactions and 89 genes.

reaction | equation | compartment | EC | gene rule | PMID
14-methyl-hexa-decanoyl-ACP[acyl-carrier-protein] transferase | 14-methyl-hexa-decanoyl-ACP + CoA <-> acyl carrier protein + fa12coa,Anteiso-C17:0 CoA Anteisoheptadecanoyl-CoA | cytosol | 2.3.1.180 | WP_000515915.1 or BCERE0024_RS17735 | -
2-methylbutanoyl-CoA[acyl-carrier-protein] transferase | 2-methylbutanoyl-CoA(4-) + acyl carrier protein <-> 2-methylbutanoyl-ACP,2-methylbutyryl-ACP + CoA | cytosol | 2.3.1.180 | BCERE0024_RS17735 or WP_000515915.1 | -
12-methyl-tetra-decanoyl-ACP[acyl-carrier-protein] transferase | 12-methyl-tetra-decanoyl-ACP + CoA <-> acyl carrier protein + fa4coa,Anteiso-C15:0 CoA Anteisopentadecanoyl-CoA | cytosol | 2.3.1.180 | BCERE0024_RS17735 or WP_000515915.1 | -
2-methylpropionyl-CoA[acyl-carrier-protein] transferase | acyl carrier protein + isobutyryl-CoA(4-) <-> 2-methylpropionyl-ACP,isobutyryl-ACP + CoA | cytosol | 2.3.1.180 | WP_000515915.1 or BCERE0024_RS17735 | -
14-methyl-pentadecanoyl-ACP[acyl-carrier-protein] transferase | 14-methyl-pentadecanoyl-ACP + CoA <-> acyl carrier protein + fa6coa,Iso-C16:0 CoA Isohexadecanoyl-CoA | cytosol | 2.3.1.180 | BCERE0024_RS17735 or WP_000515915.1 | -
15-methyl-hexa-decanoyl-ACP[acyl-carrier-protein] transferase | 15-methyl-hexa-decanoyl-ACP + CoA <-> acyl carrier protein + fa11coa, Iso-C17:0 CoA Isoheptadecanoyl-CoA | cytosol | 2.3.1.180 | WP_000515915.1 or BCERE0024_RS17735 | -
13-methyl-tetra-decanoyl-ACP[acyl-carrier-protein] transferase | 13-methyl-tetra-decanoyl-ACP + CoA <-> acyl carrier protein + fa3coa,Iso-C15:0 CoA Isopentadecanoyl-CoA | cytosol | 2.3.1.180 | BCERE0024_RS17735 or WP_000515915.1 | -
12-methyl-tridecanoyl-ACP[acyl-carrier-protein] transferase | 12-methyl-tridecanoyl-ACP + CoA <-> acyl carrier protein + fa1coa,Iso-C14:0 CoA Isotetradecanoyl-CoA | cytosol | 2.3.1.180 | BCERE0024_RS17735 or WP_000515915.1 | -
3-methylbutanoyl-CoA[acyl-carrier-protein] transferase | acyl carrier protein + Isovaleryl-CoA <-> 3-methylbutanoyl-ACP,isovaleryl-ACP + CoA | cytosol | 2.3.1.180 | WP_000515915.1 or BCERE0024_RS17735 | -
hexadecanoyl-ACP[acyl-carrier-protein] transferase | CoA + Palmitoyl-ACP (n-C16:0ACP) <-> acyl carrier protein + Palmitoyl-CoA (n-C16:0CoA) | cytosol | 2.3.1.180 | WP_000515915.1 or BCERE0024_RS17735 | -
stearyl-ACP[acyl-carrier-protein] transferase | CoA + Octadecanoyl-ACP (n-C18:0ACP) <-> acyl carrier protein + Stearoyl-CoA (n-C18:0CoA) | cytosol | 2.3.1.180 | BCERE0024_RS17735 or WP_000515915.1 | -
tetradecanoyl-ACP[acyl-carrier-protein] transferase | CoA + Myristoyl-ACP (n-C14:0ACP) <-> acyl carrier protein + Tetradecanoyl-CoA (n-C14:0CoA) | cytosol | 2.3.1.180 | BCERE0024_RS17735 or WP_000515915.1 | -
myristoyl-1-acylglycerol-3-phosphate O-acyltransferase | 1-tetradecanoyl-sn-glycerol 3-phosphate + Tetradecanoyl-CoA (n-C14:0CoA) -> CoA + 1,2-ditetradecanoyl-sn-glycerol 3-phosphate | cytosol | 2.3.1.51 | WP_000616566.1 or BCERE0024_RS00975 or BCERE0024_RS09515 or WP_000277795.1 | -
CDP-diacylglycerol synthetase (n-C14:0) | CTP + H+ + 1,2-ditetradecanoyl-sn-glycerol 3-phosphate -> CDP-1,2-ditetradecanoylglycerol + Diphosphate | cytosol | 2.7.7.41 | BCERE0024_RS17585 or WP_000813595.1 | -
Phosphatidylglycerol synthase (n-C14:0) | CDP-1,2-ditetradecanoylglycerol + Glycerol 3-phosphate -> CMP + H+ + Phosphatidylglycerophosphate (ditetradecanoyl, n-C14:0) | cytosol | 2.7.8.5 | WP_001052980.1 or BCERE0024_RS17390 | -
phosphatidylglycerol phosphate phosphatase (n-C14:0) | H2O + Phosphatidylglycerophosphate (ditetradecanoyl, n-C14:0) -> Phosphatidylglycerol (ditetradecanoyl, n-C14:0) + phosphate | cytosol | 3.1.3.27 | WP_000665097.1 or (BCERE0024_RS09990 or BCERE0024_RS22180 or BCERE0024_RS05765) | -
myristoyl-cardiolipin synthase | 2 Phosphatidylglycerol (ditetradecanoyl, n-C14:0) <-> cardiolipin (tetratetradecanoyl, n-C14:0) + Glycerol | cytosol | 2.7.8.- | BCERE0024_RS02275 or BCERE0024_RS06715 or BCERE0024_RS04650 or BCERE0024_RS09055 or BCERE0024_RS24685 | -
palmitoyl-cardiolipin synthase | 2 Phosphatidylglycerol (dihexadecanoyl, n-C16:0) <-> cardiolipin (tetrahexadecanoyl, n-C16:0) + Glycerol | cytosol | 2.7.8.- | BCERE0024_RS09055 or BCERE0024_RS04650 or BCERE0024_RS06715 or BCERE0024_RS02275 or BCERE0024_RS24685 | -
stearoyl-cardiolipin synthase | 2 Phosphatidylglycerol (dioctadecanoyl, n-C18:0) <-> cardiolipin (tetraoctadecanoyl, n-C18:0) + Glycerol | cytosol | 2.7.8.- | BCERE0024_RS24685 or BCERE0024_RS04650 or BCERE0024_RS06715 or BCERE0024_RS02275 or BCERE0024_RS09055 | -
anteisopentadecanoyl-cardiolipin synthase | 2 Phosphatidylglycerol (12-methyl-tetradecanoyl, anteiso-C15) <-> cardiolipin (12-methyl-tetradecanoyl, anteiso-C15) + Glycerol | cytosol | 2.7.8.- | BCERE0024_RS24685 or BCERE0024_RS09055 or BCERE0024_RS06715 or BCERE0024_RS04650 or BCERE0024_RS02275 | -
anteisoheptadecanoyl-cardiolipin synthase | 2 Phosphatidylglycerol (14-methyl-hexadecanoyl, anteiso-C17) <-> cardiolipin (14-methyl-hexadecanoyl, anteiso-C17) + Glycerol | cytosol | 2.7.8.- | BCERE0024_RS24685 or BCERE0024_RS02275 or BCERE0024_RS04650 or BCERE0024_RS06715 or BCERE0024_RS09055 | -
isotetradecanoyl-cardiolipin synthase | 2 Phosphatidylglycerol (12-methyltridecanoyl, iso-C14) <-> cardiolipin (12-methyl-tridecanoyl, iso-C14) + Glycerol | cytosol | 2.7.8.- | BCERE0024_RS24685 or BCERE0024_RS09055 or BCERE0024_RS02275 or BCERE0024_RS04650 or BCERE0024_RS06715 | -
isopentadecanoyl-cardiolipin synthase | 2 Phosphatidylglycerol (13-methyltetradecanoyl, iso-C15) <-> cardiolipin (13-methyl-tetradecanoyl, iso-C15) + Glycerol | cytosol | 2.7.8.- | BCERE0024_RS02275 or BCERE0024_RS06715 or BCERE0024_RS04650 or BCERE0024_RS09055 or BCERE0024_RS24685 | -
isohexadecanoyl-cardiolipin synthase | 2 Phosphatidylglycerol (14-methylpentadecanoyl, iso-C16) <-> cardiolipin (14-methyl-pentadecanoyl, iso-C16) + Glycerol | cytosol | 2.7.8.- | BCERE0024_RS02275 or BCERE0024_RS06715 or BCERE0024_RS04650 or BCERE0024_RS09055 or BCERE0024_RS24685 | -
isoheptadecanoyl-cardiolipin synthase | 2 Phosphatidylglycerol (15-methyl-hexadecanoyl, iso-C17) <-> cardiolipin (15-methyl-hexadecanoyl, iso-C17) + Glycerol | cytosol | 2.7.8.- | BCERE0024_RS24685 or BCERE0024_RS02275 or BCERE0024_RS04650 or BCERE0024_RS06715 or BCERE0024_RS09055 | -
Glycerol Kinase | ATP + Glycerol -> ADP + Glycerol 3-phosphate + H+ | cytosol | 2.7.1.30 | WP_000759977.1 or BCERE0024_RS05340 | -
glycerol-3-phosphate acyltransferase (C12:0) | Dodecanoyl-ACP (n-C12:0ACP) + Glycerol 3-phosphate -> 1-acyl-sn-glycerol 3-phosphate(2-) + acyl carrier protein | cytosol | 2.3.1.15 | (WP_000610841.1 or WP_000258971.1) or (BCERE0024_RS17740 and BCERE0024_RS15820) | -
1-tetradecanoyl-sn-glycerol 3-phosphate O-acyltransferase (n-C12:0) | 1-acyl-sn-glycerol 3-phosphate(2-) + Dodecanoyl-ACP (n-C12:0ACP) -> acyl carrier protein + 1,2-didodecanoyl-sn-glycerol 3-phosphate | cytosol | 2.3.1.51 | WP_000616566.1 or BCERE0024_RS00975 or WP_000277795.1 or BCERE0024_RS09515 | -
CDP-diacylglycerol synthetase (n-C12:0) | CTP + H+ + 1,2-didodecanoyl-sn-glycerol 3-phosphate -> CDP-1,2-didodecanoylglycerol + Diphosphate | cytosol | 2.7.7.41 | BCERE0024_RS17585 or WP_000813595.1 | -
Phosphatidylglycerol synthase (n-C12:0) | CDP-1,2-didodecanoylglycerol + Glycerol 3-phosphate -> CMP + H+ + Phosphatidylglycerophosphate (didodecanoyl, n-C12:0) | cytosol | 2.7.8.5 | WP_001052980.1 or BCERE0024_RS17390 | -
phosphatidylglycerol phosphate phosphatase (n-C14:0) | H2O + Phosphatidylglycerophosphate (didodecanoyl, n-C12:0) -> Phosphatidylglycerol (didodecanoyl, n-C12:0) + phosphate | cytosol | 3.1.3.27 | WP_000665097.1 or (BCERE0024_RS09990 or BCERE0024_RS22180 or BCERE0024_RS05765) | -
Phosphatidylserine syntase (n-C12:0) | CDP-1,2-didodecanoylglycerol + L-serine -> CMP + H+ + phosphatidylserine (didodecanoyl, n-C12:0) | cytosol | 2.7.8.8 | BCERE0024_RS04340 or BCERE0024_RS06210 or WP_000483076.1 or BCERE0024_RS27240 or WP_033663229.1 or WP_000285424.1 | -
Phosphatidylserine decarboxylase (n-C12:0) | H+ + phosphatidylserine (didodecanoyl, n-C12:0) -> CO2 + phosphatidylethanolamine (didodecanoyl, n-C12:0) | cytosol | 4.1.1.65 | WP_001254986.1 or BCERE0024_RS20050 | -
Lysophospholipase L1 (2-acylglycerophosphotidate, n-C12:0) | 1-acyl-sn-glycerol 3-phosphate(2-) + H2O -> laurate + Glycerol 3-phosphate + H+ | cytosol | 3.1.1.5 | BCERE0024_RS07985 or BCERE0024_RS22170 | -
glycerol-3-phosphate acyltransferase (C14:0) | Glycerol 3-phosphate + Myristoyl-ACP (n-C14:0ACP) -> 1-tetradecanoyl-sn-glycerol 3-phosphate + acyl carrier protein | cytosol | 2.3.1.15 | (WP_000610841.1 or WP_000258971.1) or (BCERE0024_RS17740 and BCERE0024_RS15820) | -
1-tetradecanoyl-sn-glycerol 3-phosphate O-acyltransferase (n-C14:0) | 1-tetradecanoyl-sn-glycerol 3-phosphate + Myristoyl-ACP (n-C14:0ACP) -> acyl carrier protein + 1,2-ditetradecanoyl-sn-glycerol 3-phosphate | cytosol | 2.3.1.51 | WP_000616566.1 or BCERE0024_RS09515 or WP_000277795.1 or BCERE0024_RS00975 | -
Lysophospholipase L1 (2-acylglycerophosphotidate, n-C14:0) | 1-tetradecanoyl-sn-glycerol 3-phosphate + H2O -> Glycerol 3-phosphate + H+ + tetradecanoate (n-C14:0) | cytosol | 3.1.1.5 | BCERE0024_RS22170 or BCERE0024_RS07985 | -
glycerol-3-phosphate acyltransferase (C14:1) | Glycerol 3-phosphate + cis-tetradec-7-enoyl-[acyl-carrier protein] (n-C14:1) -> 1-tetradec-7-enoyl-sn-glycerol 3-phosphate + acyl carrier protein | cytosol | 2.3.1.15 | (WP_000258971.1 or WP_000610841.1) or (BCERE0024_RS15820 and BCERE0024_RS17740) | -
1-tetradec-7-enoyl-sn-glycerol 3-phosphate O-acyltransferase (n-C14:1) | 1-tetradec-7-enoyl-sn-glycerol 3-phosphate + cis-tetradec-7-enoyl-[acyl-carrier protein] (n-C14:1) -> acyl carrier protein + 1,2-ditetradec-7-enoyl-sn-glycerol 3-phosphate | cytosol | 2.3.1.51 | BCERE0024_RS00975 or WP_000277795.1 or BCERE0024_RS09515 or WP_000616566.1 | -
CDP-diacylglycerol synthetase (n-C14:1) | CTP + H+ + 1,2-ditetradec-7-enoyl-sn-glycerol 3-phosphate -> CDP-1,2-ditetradec-7-enoylglycerol + Diphosphate | cytosol | 2.7.7.41 | BCERE0024_RS17585 or WP_000813595.1 | -
Phosphatidylglycerol synthase (n-C14:1) | CDP-1,2-ditetradec-7-enoylglycerol + Glycerol 3-phosphate -> CMP + H+ + Phosphatidylglycerophosphate (ditetradec-7-enoyl, n-C14:1) | cytosol | 2.7.8.5 | BCERE0024_RS17390 or WP_001052980.1 | -
phosphatidylglycerol phosphate phosphatase (n-C14:1) | H2O + Phosphatidylglycerophosphate (ditetradec-7-enoyl, n-C14:1) -> Phosphatidylglycerol (ditetradec-7-enoyl, n-C14:1) + phosphate | cytosol | 3.1.3.27 | WP_000665097.1 or (BCERE0024_RS05765 or BCERE0024_RS22180 or BCERE0024_RS09990) | -
Phosphatidylserine syntase (n-C14:1) | CDP-1,2-ditetradec-7-enoylglycerol + L-serine -> CMP + H+ + phosphatidylserine (ditetradec-7-enoyl, n-C14:1) | cytosol | 2.7.8.8 | BCERE0024_RS27240 or WP_000285424.1 or WP_033663229.1 or BCERE0024_RS04340 or BCERE0024_RS06210 or WP_000483076.1 | -
Phosphatidylserine decarboxylase (n-C14:1) | H+ + phosphatidylserine (ditetradec-7-enoyl, n-C14:1) -> CO2 + phosphatidylethanolamine (ditetradec-7-enoyl, n-C14:1) | cytosol | 4.1.1.65 | WP_001254986.1 or BCERE0024_RS20050 | -
Lysophospholipase L1 (2-acylglycerophosphotidate, n-C14:1) | 1-tetradec-7-enoyl-sn-glycerol 3-phosphate + H2O -> Glycerol 3-phosphate + H+ + tetradecenoate (n-C14:1) | cytosol | 3.1.1.5 | BCERE0024_RS22170 or BCERE0024_RS07985 | -
glycerol-3-phosphate acyltransferase (C16:0) | Glycerol 3-phosphate + Palmitoyl-ACP (n-C16:0ACP) -> 1-hexadecanoyl-sn-glycerol 3-phosphate + acyl carrier protein | cytosol | 2.3.1.15 | (WP_000610841.1 or WP_000258971.1) or (BCERE0024_RS17740 and BCERE0024_RS15820) | -
palmitoyl-1-acylglycerol-3-phosphate O-acyltransferase | 1-hexadecanoyl-sn-glycerol 3-phosphate + Palmitoyl-CoA (n-C16:0CoA) -> CoA + 1,2-dihexadecanoyl-sn-glycerol 3-phosphate | cytosol | 2.3.1.51 | BCERE0024_RS00975 or WP_000277795.1 or BCERE0024_RS09515 or WP_000616566.1 | -
CDP-diacylglycerol synthetase (n-C16:0) | CTP + H+ + 1,2-dihexadecanoyl-sn-glycerol 3-phosphate -> CDP-1,2-dihexadecanoylglycerol + Diphosphate | cytosol | 2.7.7.41 | BCERE0024_RS17585 or WP_000813595.1 | -
Phosphatidylglycerol synthase (n-C16:0) | CDP-1,2-dihexadecanoylglycerol + Glycerol 3-phosphate -> CMP + H+ + Phosphatidylglycerophosphate (dihexadecanoyl, n-C16:0) | cytosol | 2.7.8.5 | BCERE0024_RS17390 or WP_001052980.1 | -
phosphatidylglycerol phosphate phosphatase (n-C16:0) | H2O + Phosphatidylglycerophosphate (dihexadecanoyl, n-C16:0) -> Phosphatidylglycerol (dihexadecanoyl, n-C16:0) + phosphate | cytosol | 3.1.3.27 | WP_000665097.1 or (BCERE0024_RS05765 or BCERE0024_RS22180 or BCERE0024_RS09990) | -
Phosphatidylserine syntase (n-C16:0) | CDP-1,2-dihexadecanoylglycerol + L-serine -> CMP + H+ + phosphatidylserine (dihexadecanoyl, n-C16:0) | cytosol | 2.7.8.8 | BCERE0024_RS27240 or WP_000285424.1 or WP_033663229.1 or BCERE0024_RS04340 or BCERE0024_RS06210 or WP_000483076.1 | -
Phosphatidylserine decarboxylase (n-C16:0) | H+ + phosphatidylserine (dihexadecanoyl, n-C16:0) -> CO2 + phosphatidylethanolamine (dihexadecanoyl, n-C16:0) | cytosol | 4.1.1.65 | BCERE0024_RS20050 or WP_001254986.1 | -
1-hexadecanoyl-sn-glycerol 3-phosphate O-acyltransferase (n-C16:0) | 1-hexadecanoyl-sn-glycerol 3-phosphate + Palmitoyl-ACP (n-C16:0ACP) -> acyl carrier protein + 1,2-dihexadecanoyl-sn-glycerol 3-phosphate | cytosol | 2.3.1.51 | WP_000616566.1 or BCERE0024_RS00975 or WP_000277795.1 or BCERE0024_RS09515 | -
Lysophospholipase L1 (2-acylglycerophosphotidate, n-C16:0) | 1-hexadecanoyl-sn-glycerol 3-phosphate + H2O -> Glycerol 3-phosphate + H+ + Hexadecanoate (n-C16:0) | cytosol | 3.1.1.5 | BCERE0024_RS22170 or BCERE0024_RS07985 | -
glycerol-3-phosphate acyltransferase (C16:1) | Glycerol 3-phosphate + cis-hexadec-9-enoyl-[acyl-carrier protein] (n-C16:1) -> 1-hexadec-9-enoyl-sn-glycerol 3-phosphate + acyl carrier protein | cytosol | 2.3.1.15 | (WP_000258971.1 or WP_000610841.1) or (BCERE0024_RS15820 and BCERE0024_RS17740) | -
1-hexadec-7-enoyl-sn-glycerol 3-phosphate O-acyltransferase (n-C16:1) | 1-hexadec-9-enoyl-sn-glycerol 3-phosphate + cis-hexadec-9-enoyl-[acyl-carrier protein] (n-C16:1) -> acyl carrier protein + 1,2-dihexadec-9-enoyl-sn-glycerol 3-phosphate | cytosol | 2.3.1.51 | BCERE0024_RS09515 or WP_000277795.1 or BCERE0024_RS00975 or WP_000616566.1 | -
CDP-diacylglycerol synthetase (n-C16:1) | CTP + H+ + 1,2-dihexadec-9-enoyl-sn-glycerol 3-phosphate -> CDP-1,2-dihexadec-9-enoylglycerol + Diphosphate | cytosol | 2.7.7.41 | BCERE0024_RS17585 or WP_000813595.1 | -
Phosphatidylglycerol synthase (n-C16:1) | CDP-1,2-dihexadec-9-enoylglycerol + Glycerol 3-phosphate -> CMP + H+ + Phosphatidylglycerophosphate (dihexadec-9-enoyl, n-C16:1) | cytosol | 2.7.8.5 | BCERE0024_RS17390 or WP_001052980.1 | -
phosphatidylglycerol phosphate phosphatase (n-C16:1) | H2O + Phosphatidylglycerophosphate (dihexadec-9-enoyl, n-C16:1) -> Phosphatidylglycerol (dihexadec-9-enoyl, n-C16:1) + phosphate | cytosol | 3.1.3.27 | WP_000665097.1 or (BCERE0024_RS22180 or BCERE0024_RS09990 or BCERE0024_RS05765) | -
Phosphatidylserine syntase (n-C16:1) | CDP-1,2-dihexadec-9-enoylglycerol + L-serine -> CMP + H+ + phosphatidylserine (dihexadec-9-enoyl, n-C16:1) | cytosol | 2.7.8.8 | BCERE0024_RS06210 or WP_000483076.1 or BCERE0024_RS04340 or WP_033663229.1 or WP_000285424.1 or BCERE0024_RS27240 | -
Phosphatidylserine decarboxylase (n-C16:1) | H+ + phosphatidylserine (dihexadec-9-enoyl, n-C16:1) -> CO2 + phosphatidylethanolamine (dihexadec-9enoyl, n-C16:1) | cytosol | 4.1.1.65 | BCERE0024_RS20050 or WP_001254986.1 | -
Lysophospholipase L1 (2-acylglycerophosphotidate, n-C16:1) | 1-hexadec-9-enoyl-sn-glycerol 3-phosphate + H2O -> Glycerol 3-phosphate + H+ + Hexadecenoate (n-C16:1) | cytosol | 3.1.1.5 | BCERE0024_RS22170 or BCERE0024_RS07985 | -
glycerol-3-phosphate acyltransferase (C18:0) | Glycerol 3-phosphate + Octadecanoyl-ACP (n-C18:0ACP) -> 1-octadecanoyl-sn-glycerol 3-phosphate + acyl carrier protein | cytosol | 2.3.1.15 | (WP_000610841.1 or WP_000258971.1) or (BCERE0024_RS17740 and BCERE0024_RS15820) | -
stearoyl-1-acylglycerol-3-phosphate O-acyltransferase | 1-octadecanoyl-sn-glycerol 3-phosphate + Stearoyl-CoA (n-C18:0CoA) -> CoA + 1,2-dioctadecanoyl-sn-glycerol 3-phosphate | cytosol | 2.3.1.51 | BCERE0024_RS00975 or WP_000277795.1 or BCERE0024_RS09515 or WP_000616566.1 | -
CDP-diacylglycerol synthetase (n-C18:0) | CTP + H+ + 1,2-dioctadecanoyl-sn-glycerol 3-phosphate -> CDP-1,2-dioctadecanoylglycerol + Diphosphate | cytosol | 2.7.7.41 | BCERE0024_RS17585 or WP_000813595.1 | -
Phosphatidylglycerol synthase (n-C18:0) | CDP-1,2-dioctadecanoylglycerol + Glycerol 3-phosphate -> CMP + H+ + Phosphatidylglycerophosphate (dioctadecanoyl, n-C18:0) | cytosol | 2.7.8.5 | BCERE0024_RS17390 or WP_001052980.1 | -
phosphatidylglycerol phosphate phosphatase (n-C18:0) | H2O + Phosphatidylglycerophosphate (dioctadecanoyl, n-C18:0) -> Phosphatidylglycerol (dioctadecanoyl, n-C18:0) + phosphate | cytosol | 3.1.3.27 | WP_000665097.1 or (BCERE0024_RS22180 or BCERE0024_RS09990 or BCERE0024_RS05765) | -
Phosphatidylserine syntase (n-C18:0) | CDP-1,2-dioctadecanoylglycerol + L-serine -> CMP + H+ + phosphatidylserine (dioctadecanoyl, n-C18:0) | cytosol | 2.7.8.8 | WP_000483076.1 or BCERE0024_RS06210 or BCERE0024_RS04340 or WP_000285424.1 or WP_033663229.1 or BCERE0024_RS27240 | -
Phosphatidylserine decarboxylase (n-C18:0) | H+ + phosphatidylserine (dioctadecanoyl, n-C18:0) -> CO2 + phosphatidylethanolamine (dioctadecanoyl, n-C18:0) | cytosol | 4.1.1.65 | WP_001254986.1 or BCERE0024_RS20050 | -
Phosphatidate phosphatase (n-C18:0) | H2O + 1,2-dioctadecanoyl-sn-glycerol 3-phosphate -> 1,2-Diacyl-sn-glycerol (dioctadecanoyl, n-C18:0) + phosphate | cytosol | 3.1.3.4 | - | -
diacylglycerol kinase (n-C18:0) | 1,2-Diacyl-sn-glycerol (dioctadecanoyl, n-C18:0) + ATP -> ADP + H+ + 1,2-dioctadecanoyl-sn-glycerol 3-phosphate | cytosol | 2.7.1.107 | WP_000715513.1 or WP_000977668.1 or BCERE0024_RS19840 or WP_000085755.1 | -
1-octadecanoyl-sn-glycerol 3-phosphate O-acyltransferase (n-C18:0) | 1-octadecanoyl-sn-glycerol 3-phosphate + Octadecanoyl-ACP (n-C18:0ACP) -> acyl carrier protein + 1,2-dioctadecanoyl-sn-glycerol 3-phosphate | cytosol | 2.3.1.51 | WP_000277795.1 or BCERE0024_RS09515 or BCERE0024_RS00975 or WP_000616566.1 | -
Lysophospholipase L1 (2-acylglycerophosphotidate, n-C18:0) | 1-octadecanoyl-sn-glycerol 3-phosphate + H2O -> Glycerol 3-phosphate + H+ + octadecanoate (n-C18:0) | cytosol | 3.1.1.5 | BCERE0024_RS22170 or BCERE0024_RS07985 | -
glycerol-3-phosphate acyltransferase (C18:1) | Glycerol 3-phosphate + cis-octadec-11-enoyl-[acyl-carrier protein] (n-C18:1) -> 1-octadec-11-enoyl-sn-glycerol 3-phosphate + acyl carrier protein | cytosol | 2.3.1.15 | (WP_000258971.1 or WP_000610841.1) or (BCERE0024_RS17740 and BCERE0024_RS15820) | -
1-octadec-7-enoyl-sn-glycerol 3-phosphate O-acyltransferase (n-C18:1) | 1-octadec-11-enoyl-sn-glycerol 3-phosphate + cis-octadec-11-enoyl-[acyl-carrier protein] (n-C18:1) -> acyl carrier protein + 1,2-dioctadec-11-enoyl-sn-glycerol 3-phosphate | cytosol | 2.3.1.51 | BCERE0024_RS00975 or WP_000277795.1 or BCERE0024_RS09515 or WP_000616566.1 | -
CDP-diacylglycerol synthetase (n-C18:1) | CTP + H+ + 1,2-dioctadec-11-enoyl-sn-glycerol 3-phosphate -> CDP-1,2-dioctadec-11-enoylglycerol + Diphosphate | cytosol | 2.7.7.41 | BCERE0024_RS17585 or WP_000813595.1 | -
Phosphatidylglycerol synthase (n-C18:1) | CDP-1,2-dioctadec-11-enoylglycerol + Glycerol 3-phosphate -> CMP + H+ + Phosphatidylglycerophosphate (dioctadec-11-enoyl, n-C18:1) | cytosol | 2.7.8.5 | WP_001052980.1 or BCERE0024_RS17390 | -
phosphatidylglycerol phosphate phosphatase (n-C18:1) | H2O + Phosphatidylglycerophosphate (dioctadec-11-enoyl, n-C18:1) -> Phosphatidylglycerol (dioctadec-11-enoyl, n-C18:1) + phosphate | cytosol | 3.1.3.27 | WP_000665097.1 or (BCERE0024_RS09990 or BCERE0024_RS22180 or BCERE0024_RS05765) | -
Phosphatidylserine syntase (n-C18:1) | CDP-1,2-dioctadec-11-enoylglycerol + L-serine -> CMP + H+ + phosphatidylserine (dioctadec-11-enoyl, n-C18:1) | cytosol | 2.7.8.8 | WP_000483076.1 or BCERE0024_RS06210 or BCERE0024_RS04340 or WP_000285424.1 or WP_033663229.1 or BCERE0024_RS27240 | -
Phosphatidylserine decarboxylase (n-C18:1) | H+ + phosphatidylserine (dioctadec-11-enoyl, n-C18:1) -> CO2 + phosphatidylethanolamine (dioctadec-11-enoyl, n-C18:1) | cytosol | 4.1.1.65 | BCERE0024_RS20050 or WP_001254986.1 | -
Lysophospholipase L1 (2-acylglycerophosphotidate, n-C18:1) | 1-octadec-11-enoyl-sn-glycerol 3-phosphate + H2O -> Glycerol 3-phosphate + H+ + octadecenoate (n-C18:1) | cytosol | 3.1.1.5 | BCERE0024_RS07985 or BCERE0024_RS22170 | -
anteisopentadecanoyl-glycerol-3-phosphate O-acyltransferase | fa4coa,Anteiso-C15:0 CoA Anteisopentadecanoyl-CoA + Glycerol 3-phosphate + H+ -> 1-anteisopentadecanoyl-sn-glycerol 3-phosphate (12-methyl-tetradecanoyl, anteiso-C15) + CoA | cytosol | 2.3.1.15 | (WP_000258971.1 or WP_000610841.1) or (BCERE0024_RS15820 and BCERE0024_RS17740) | -
anteisopentadecanoyl-1-acylglycerol-3-phosphate O-acyltransferase | 1-anteisopentadecanoyl-sn-glycerol 3-phosphate (12-methyl-tetradecanoyl, anteiso-C15) + fa4coa,Anteiso-C15:0 CoA Anteisopentadecanoyl-CoA -> CoA + H+ + 1,2-dianteisopentadecanoyl-sn-glycerol 3-phosphate (12-methyl-tetradecanoyl, anteiso-C15) | cytosol | 2.3.1.51 | WP_000616566.1 or BCERE0024_RS00975 or WP_000277795.1 or BCERE0024_RS09515 | -
anteisopentadecanoyl-phosphatidate cytidylyltransferase | CTP + H+ + 1,2-dianteisopentadecanoyl-sn-glycerol 3-phosphate (12-methyl-tetradecanoyl, anteiso-C15) -> CDP-1,2-dianteisopentadecanoylglycerol (12-methyl-tetradecanoyl, anteiso-C15) + Diphosphate | cytosol | 2.7.7.41 | WP_000813595.1 or BCERE0024_RS17585 | -
anteisopentadecanoyl-CDPdiacylglycerolsn-glycerol-3-phosphate 3-phosphatidyltransferase | CDP-1,2-dianteisopentadecanoylglycerol (12-methyl-tetradecanoyl, anteiso-C15) + Glycerol 3-phosphate -> CMP + H+ + Phosphatidylglycerophosphate (12-methyl-tetradecanoyl, anteiso-C15) | cytosol | 2.7.8.5 | WP_001052980.1 or BCERE0024_RS17390 | -
anteisopentadecanoyl-Phosphatidylglycerophosphate phosphohydrolase | H2O + Phosphatidylglycerophosphate (12-methyl-tetradecanoyl, anteiso-C15) -> Phosphatidylglycerol (12-methyl-tetradecanoyl, anteiso-C15) + phosphate | cytosol | 3.1.3.27 | WP_000665097.1 or (BCERE0024_RS22180 or BCERE0024_RS09990 or BCERE0024_RS05765) | -
anteisopentadecanoyl-CDPdiacylglycerol-serine O-phosphatidyltransferase | CDP-1,2-dianteisopentadecanoylglycerol (12-methyl-tetradecanoyl, anteiso-C15) + L-serine -> CMP + H+ + Phosphatidylserine (12-methyl-tetradecanoyl, anteiso-C15) | cytosol | 2.7.8.8 | WP_000285424.1 or WP_033663229.1 or BCERE0024_RS27240 or BCERE0024_RS06210 or WP_000483076.1 or BCERE0024_RS04340 | -
anteisopentadecanoyl-phosphatidylserine decarboxylase | H+ + Phosphatidylserine (12-methyl-tetradecanoyl, anteiso-C15) -> CO2 + Phosphatidylethanolamine (12-methyl-tetradecanoyl, anteiso-C15) | cytosol | 4.1.1.65 | BCERE0024_RS20050 or WP_001254986.1 | -
anteisoheptadecanoyl-glycerol-3-phosphate O-acyltransferase | fa12coa,Anteiso-C17:0 CoA Anteisoheptadecanoyl-CoA + Glycerol 3-phosphate -> 1-anteisoheptadecanoyl-sn-glycerol 3-phosphate (14-methyl-hexadecanoyl, anteiso-C17) + CoA | cytosol | 2.3.1.15 | (WP_000258971.1 or WP_000610841.1) or (BCERE0024_RS15820 and BCERE0024_RS17740) | -
anteisoheptadecanoyl-1-acylglycerol-3-phosphate O-acyltransferase | 1-anteisoheptadecanoyl-sn-glycerol 3-phosphate (14-methyl-hexadecanoyl, anteiso-C17) + fa12coa,Anteiso-C17:0 CoA Anteisoheptadecanoyl-CoA -> CoA + 1,2-dianteisoheptadecanoyl-sn-glycerol 3-phosphate (14-methyl-hexadecanoyl, anteiso-C17) | cytosol | 2.3.1.51 | BCERE0024_RS09515 or WP_000277795.1 or BCERE0024_RS00975 or WP_000616566.1 | -
anteisoheptadecanoyl-phosphatidate cytidylyltransferase | CTP + H+ + 1,2-dianteisoheptadecanoyl-sn-glycerol 3-phosphate (14-methyl-hexadecanoyl, anteiso-C17) -> CDP-1,2-dianteisoheptadecanoylglycerol (14-methyl-hexadecanoyl, anteiso-C17) + Diphosphate | cytosol | 2.7.7.41 | WP_000813595.1 or BCERE0024_RS17585 | -
anteisoheptadecanoyl-CDPdiacylglycerolsn-glycerol-3-phosphate 3-phosphatidyltransferase | CDP-1,2-dianteisoheptadecanoylglycerol (14-methyl-hexadecanoyl, anteiso-C17) + Glycerol 3-phosphate -> CMP + H+ + Phosphatidylglycerophosphate (14-methyl-hexadecanoyl, anteiso-C17) | cytosol | 2.7.8.5 | BCERE0024_RS17390 or WP_001052980.1 | -
anteisoheptadecanoyl-Phosphatidylglycerophosphate phosphohydrolase | H2O + Phosphatidylglycerophosphate (14-methyl-hexadecanoyl, anteiso-C17) -> Phosphatidylglycerol (14-methyl-hexadecanoyl, anteiso-C17) + phosphate | cytosol | 3.1.3.27 | WP_000665097.1 or (BCERE0024_RS22180 or BCERE0024_RS09990 or BCERE0024_RS05765) | -
anteisoheptadecanoyl-CDPdiacylglycerol-serine O-phosphatidyltransferase | CDP-1,2-dianteisoheptadecanoylglycerol (14-methyl-hexadecanoyl, anteiso-C17) + L-serine -> CMP + H+ + Phosphatidylserine (14-methyl-hexadecanoyl, anteiso-C17) | cytosol | 2.7.8.8 | WP_033663229.1 or WP_000285424.1 or BCERE0024_RS27240 or BCERE0024_RS06210 or WP_000483076.1 or BCERE0024_RS04340 | -
anteisoheptadecanoyl-phosphatidylserine decarboxylase | H+ + Phosphatidylserine (14-methyl-hexadecanoyl, anteiso-C17) -> CO2 + Phosphatidylethanolamine (14-methyl-hexadecanoyl, anteiso-C17) | cytosol | 4.1.1.65 | WP_001254986.1 or BCERE0024_RS20050 | -
anteisoheptadecanoyl-phosphatidic acid phosphatase | H2O + 1,2-dianteisoheptadecanoyl-sn-glycerol 3-phosphate (14-methyl-hexadecanoyl, anteiso-C17) -> 1,2-Dianteisoheptadecanoyl-sn-glycerol + phosphate | cytosol | 3.1.3.4 | - | -
anteisoheptadecanoyl-UDP-glucosyltransferase (monoglucosyl) | 1,2-Dianteisoheptadecanoyl-sn-glycerol + UDPglucose <-> H+ + Monoglucosyl-1,2 dianteisoheptadecanoylglycerol + UDP | cytosol | - | BCERE0024_RS02105 | -
anteisoheptadecanoyl-UDP-glucosyltransferase (diglucosyl) | Monoglucosyl-1,2 dianteisoheptadecanoylglycerol + UDPglucose <-> Diglucosyl-1,2 dianteisoheptadecanoylglycerol + H+ + UDP | cytosol | - | BCERE0024_RS02105 | -
anteisoheptadecanoyl-Diacylglycerol kinase | 1,2-Dianteisoheptadecanoyl-sn-glycerol + ATP -> ADP + H+ + 1,2-dianteisoheptadecanoyl-sn-glycerol 3-phosphate (14-methyl-hexadecanoyl, anteiso-C17) | cytosol | 2.7.1.107 | WP_000085755.1 or BCERE0024_RS19840 or WP_000977668.1 or WP_000715513.1 | -
isotetradecanoyl-glycerol-3-phosphate O-acyltransferase | Glycerol 3-phosphate + H+ + fa1coa,Iso-C14:0 CoA Isotetradecanoyl-CoA -> 1-isotetradecanoyl-sn-glycerol 3-phosphate (12-methyl-tridecanoyl, iso-C14) + CoA | cytosol | 2.3.1.15 | (WP_000610841.1 or WP_000258971.1) or (BCERE0024_RS15820 and BCERE0024_RS17740) | -